Sulfur relay system - Pseudomonas aeruginosa UCBPP-PA14
KEGG pathway pau04122
Organism: Pseudomonas aeruginosa UCBPP-PA14 (Prokaryotes > Bacteria > other Gammaproteobacteria > Pseudomonas)
The steps and any description are KEGG's general ones. This genome's genes are matched to them by orthology.
Class: Genetic Information Processing > Folding, sorting and degradation

[Interactions and regulation (reference wiring, genes placed by orthology)]
iscS activates sseA/rhdA.
iscS activates yrkI/PA14_44270 [tusA].
yrkI/PA14_44270 [tusA] activates dsrE.
dsrE activates PA14_30390 [tusC] and PA14_30370 [tusE].
PA14_30370 [tusE] activates trmU by binding.
moaD/PA14_46760 [moaD] binds moeB.
moaD/PA14_46760 [moaD] activates moaE.
iscS activates moeB.
PA14_30380 [tusB] activates PA14_30390 [tusC].
iscS activates thiI.

[Genes]
iscS (PA14_37830): putative pyridoxal-phosphate dependent enzyme [K04487; EC 2.8.1.7]
iscS (PA14_14730): cysteine desulfurase [K04487; EC 2.8.1.7]
sseA (PA14_47500): 3-mercaptopyruvate sulfurtransferase [K01011; EC 2.8.1.1, 2.8.1.2]
rhdA (PA14_65480): thiosulfate sulfurtransferase [K01011; EC 2.8.1.1, 2.8.1.2]
PA14_44270: putative redox protein [K04085; EC 2.8.1.-]
yrkI (PA14_51310): conserved hypothetical protein [K04085; EC 2.8.1.-]
PA14_30380: putative DsrH family protein [K07237]
PA14_30390: putative sulphur reductase protein [K07236]
dsrE (PA14_30400): putative sulfur reductase protein [K07235; EC 2.8.1.-]
PA14_30370: putative desulfoviridin gamma subunit [K11179; EC 2.8.1.-]
trmU (PA14_30150): tRNA (5-methylaminomethyl-2-thiouridylate)-methyltransferase [K00566; EC 2.8.1.13]
moaE (PA14_13250): molybdopterin converting factor, large subunit [K03635; EC 2.8.1.12]
moaA1 (PA14_13850): molybdenum cofactor biosynthesis protein A [K03639; EC 4.1.99.22]
moaA2 (PA14_44970): molybdopterin biosynthetic protein A2 [K03639; EC 4.1.99.22]
moaD (PA14_13240): molybdopterin converting factor, small subunit [K03636]
PA14_46760: conserved hypothetical protein [K03636]
moeB (PA14_61670): molybdopterin biosynthesis MoeB protein [K21029; EC 2.7.7.80]
moaC (PA14_13230): probable Molybdenum cofactor biosynthesis protein [K03637; EC 4.6.1.17]
moaB2 (PA14_24900): molybdopterin biosynthetic protein B2 [K03638; EC 2.7.7.75]
moaB1 (PA14_13260): MoaB1 [K03638; EC 2.7.7.75]
thiI (PA14_67580): thiamin biosynthesis protein ThiI [K03151; EC 2.8.1.4]
thiS (PA14_04970): thiamine biosynthesis protein ThiS [K03154]
